photorespiration in Diaphorobacter nitroreducens
Subsystem of Diaphorobacter-nitroreducens (paromita98/RECONSTRUCTION-OF-GENOME-SCALE-METABOLIC-MODEL), a genome-scale metabolic model of Diaphorobacter nitroreducens. It holds 7 reactions and 6 genes.

1. Glycolate:oxygen 2-oxidoreductase, EC 1.1.3.15, 1.1.3.1
   O2 + Glycolate -> H2O2 + Glyoxalate  (cytosol)
   Genes: NZ_CP016278_1_2697678_2698760

2. Glycolate:NAD+ oxidoreductase, EC 1.1.1.26
   NAD + Glycolate -> H+ + Glyoxalate + NADH  (cytosol)
   Genes: NZ_CP016278_1_1204341_1205324

3. D-Glycerate:NAD+ 2-oxidoreductase, EC 1.1.1.26
   NAD + Glycerate <-> H+ + NADH + Hydroxypyruvate  (cytosol)
   Genes: NZ_CP016278_1_1204341_1205324 or NZ_CP016278_1_1577357_1576389 or NZ_CP016278_1_3751993_3752910

4. (S)-2-Hydroxy-acid:oxygen 2-oxidoreductase, EC 1.1.3.15, 1.1.3.1
   O2 + (S)-2-Hydroxyacid -> H2O2 + 2-Oxo acid  (cytosol)
   Genes: NZ_CP016278_1_2697678_2698760

5. ATP:(R)-glycerate 2-phosphotransferase, EC 2.7.1.165
   ATP + Glycerate -> H+ + ADP + 2-Phospho-D-glycerate  (cytosol)
   Genes: NZ_CP016278_1_2099935_2098640

6. 5,10-Methylenetetrahydrofolate:glycine hydroxymethyltransferase, EC 2.1.2.1
   H2O + Glycine + 5-10-Methylenetetrahydrofolate <-> L-Serine + Tetrahydrofolate  (cytosol)
   Genes: NZ_CP016278_1_657454_656216

7. 5,10-methylenetetrahydromethanopterin:glycine hydroxymethyltransferase, EC 2.1.2.1
   L-Serine + H4MPT -> H2O + Glycine + 5,10-Methylenetetrahydromethanopterin  (cytosol)
   Genes: NZ_CP016278_1_657454_656216